Path2Models BMID000000140547: Novobiocin biosynthesis
Organism: Prosthecochloris aestuarii (strain DSM 271 / SK 413)
2 reactions and 4 genes.
The model assigns no subsystems; reactions are grouped by the KEGG pathway of their KEGG reaction, so a group may be only a fragment of its pathway. Arrows are two-way because the pipeline did not curate directions.

1. L-tyrosine:2-oxoglutarate aminotransferase, EC 2.6.1.1, 2.6.1.5, 2.6.1.57, 2.6.1.9
   2-oxoglutarate + L-tyrosine zwitterion <-> 3-(4-hydroxyphenyl)pyruvate + L-glutamate  (intracellular)
   Genes: Paes_1370 or Paes_1382
   KEGG R00734

2. Prephenate:NAD+ oxidoreductase(decarboxylating), EC 1.3.1.12, 1.3.1.43, 1.3.1.52
   prephenate + NAD(+) <-> NADH(2-) + CO(2) + 3-(4-hydroxyphenyl)pyruvate  (intracellular)
   Genes: Paes_2164 or MetaCyc_GHUT_2213_MONOMER
   KEGG R01728

Genes: Paes_1370, Paes_1382, Paes_2164, MetaCyc_GHUT_2213_MONOMER